Tryptophan metabolism in Helicobacter pylori Hp H 3
Subsystem of AGORA2 Helicobacter pylori Hp H 3, a genome-scale metabolic model of Helicobacter pylori Hp H 3, version 2.01. It holds 13 reactions and 20 genes.
Reactions are grouped by the subsystem they have in other AGORA2 strains.

1. Acetyl Coenzyme A C-Acetyltransferase, EC 2.3.1.9
   2 Acetyl-CoA ⇌ Acetoacetyl-CoA + CoA  (cytoplasm)
   Genes: DV53_RS06565 or DV53_RS06565 or WP_001006920.1

2. 2-Aminomuconate Reductase, EC 1.5.1.-
   2-aminomuconate(2-) + H2O + H+ + NADPH → 2-oxoadipate(2-) + NADP+ + Ammonium  (cytoplasm)
   Genes: WP_001169396.1

3. anthranilate synthase, EC 4.1.3.27
   chorismate + L-glutamine → anthranilate + L-glutamate + H+ + Pyruvate  (cytoplasm)
   Genes: 992059.3.1416_2.peg or 992059.3.1417_1.peg

4. anthranilate phosphoribosyltransferase, EC 2.4.2.18
   anthranilate + 5-Phospho-alpha-D-ribose 1-diphosphate → Diphosphate + N-(5-Phospho-D-ribosyl)anthranilate  (cytoplasm)
   Genes: 992059.3.1415_5.peg

5. phosphoribosylanthranilate isomerase, EC 5.3.1.24
   N-(5-Phospho-D-ribosyl)anthranilate ⇌ 1-(2-Carboxyphenylamino)-1-deoxy-D-ribulose 5-phosphate  (cytoplasm)
   Genes: 992059.3.1414_9_6.peg

6. indole-3-glycerol-phosphate synthase, EC 4.1.1.48
   1-(2-Carboxyphenylamino)-1-deoxy-D-ribulose 5-phosphate + H+ → C-(3-Indolyl)-glycerol 3-phosphate + CO2 + H2O  (cytoplasm)
   Genes: 992059.3.1414_9_6.peg

7. tryptophan synthase (indoleglycerol phosphate), EC 4.2.1.20
   C-(3-Indolyl)-glycerol 3-phosphate + L-serine → Glyceraldehyde 3-phosphate + H2O + L-tryptophan  (cytoplasm)
   Genes: 992059.3.1412_10.peg or 992059.3.1413_11.peg

8. (1S,2R)-1-C-(indol-3-yl)glycerol 3-phosphate, EC 4.2.1.20
   C-(3-Indolyl)-glycerol 3-phosphate ⇌ Glyceraldehyde 3-phosphate + Indole  (cytoplasm)
   Genes: (DV53_RS09180 and DV53_RS09175) or DV53_RS03720

9. tryptophan synthase (indole), EC 4.2.1.122, 4.2.1.20
   Indole + L-serine → H2O + L-tryptophan  (cytoplasm)
   Genes: (DV53_RS09180 and DV53_RS09175) or DV53_RS03720

10. anthranilate synthase 2, EC 4.1.3.27
   chorismate + Ammonium → anthranilate + H2O + H+ + Pyruvate  (cytoplasm)
   Genes: DV53_RS09195 and DV53_RS09200

11. 5-(2-Formylethyl)-4,6-dihydroxypicolinate: NADP+ Oxidoreductase
   5-(beta-Formylethyl)-4,6-dihydroxypicolinate + H2O + NADP+ ⇌ 5-(beta-Carboxyethyl)-4,6-dihydroxypicolinate + 2 H+ + NADPH  (cytoplasm)
   Genes: DV53_RS08710 or WP_000860855.1

12. 5-(2-Formylethyl)-4,6-dihydroxypicolinate: NAD+ Oxidoreductase
   5-(beta-Formylethyl)-4,6-dihydroxypicolinate + H2O + NAD+ ⇌ 5-(beta-Carboxyethyl)-4,6-dihydroxypicolinate + 2 H+ + NADH  (cytoplasm)
   Genes: DV53_RS08710 or WP_000860855.1

13. Catalase, EC 1.11.1.6
   2 3-hydroxyanthranilate + 4 O2 → Cinnavalininate + 2 Hydrogen peroxide + 4 H+ + 2 superoxide  (cytoplasm)
   Genes: WP_000247346.1 or WP_000719604.1 or DV53_RS05570 or DV53_RS07695

Genes: DV53_RS06565, WP_001006920.1, WP_001169396.1, 992059.3.1415_5.peg, 992059.3.1416_2.peg, 992059.3.1417_1.peg, DV53_RS09195, DV53_RS09200, DV53_RS08710, WP_000860855.1, WP_000247346.1, WP_000719604.1, DV53_RS05570, DV53_RS07695, 992059.3.1414_9_6.peg, 992059.3.1412_10.peg, 992059.3.1413_11.peg, DV53_RS09180, DV53_RS09175, DV53_RS03720